Unassigned in Escherichia coli TW10722
Subsystem of AGORA2 Escherichia coli TW10722, a genome-scale metabolic model of Escherichia coli TW10722, version 2.01. It holds 5 reactions and 3 genes.

1. Propanoate:CoA ligase (AMP-forming) irreversible (r0318i)
   ATP + H+ + Propionate => Propinol adenylate + Diphosphate  (cytosol)
   Genes: TW10722_RS0120360

2. Propinol Adenylate:Coa Ligase (AMP-Forming) Ec:6.2.1.17 Ec:6.2.1.1 (r0220)
   Propinol adenylate + CoA <=> AMP + H+ + Propanoyl-CoA  (cytosol)
   Genes: TW10722_RS0120360

3. ATP:(R)-Glycerate 3-Phosphotransferase Ec:2.7.1.31 (r0339)
   ATP + D-glycerate => 3-Phospho-D-glycerate + ADP + H+  (cytosol)
   Genes: TW10722_RS0111640

4. Isocitrate:NADP+ Oxidoreductase (Decarboxylating) Ec:1.1.1.42 (r0422)
   Isocitrate + NADP+ <=> oxalatosuccinate(3-) + H+ + NADPH  (cytosol)
   Genes: TW10722_RS0126825

5. Oxalosuccinate:NADP+ Oxidoreductase (Decarboxylating) Ec:1.1.1.42 (r0082)
   oxalatosuccinate(3-) + H+ => 2-Oxoglutarate + CO2  (cytosol)
   Genes: TW10722_RS0126825